A KEGG organism pathway
Organism: Listeria monocytogenes J0161 (Prokaryotes > Bacteria > Bacilli > Listeria)
Projected from a reference pathway through KEGG orthologs, so not all of it need apply to this organism.

[Reactions]
  Phenylpyruvate <=> L-Phenylalanine. L-Phenylalanine + 2-Oxoglutarate <=> Phenylpyruvate + L-Glutamate (R00694, EC 2.6.1.1, 2.6.1.9). Catalysed by aspartate aminotransferase: LMOG_01344; histidinol-phosphate aminotransferase: LMOG_01316.
  D-Phenylalanine <=> Phenylpyruvate. D-Phenylalanine + 2-Oxoglutarate <=> Phenylpyruvate + D-Glutamate (R01582, EC 2.6.1.21). Catalysed by D-alanine transaminase: LMOG_00069.
  2-Phenylacetamide => Phenylacetic acid. 2-Phenylacetamide + H2O <=> Phenylacetic acid + Ammonia (R02540, EC 3.5.1.4). Catalysed by amidase: LMOG_00884, LMOG_01909.

This pathway is Phenylalanine metabolism - Listeria monocytogenes J0161.
KEGG pathway lmj00360
Class: Metabolism > Amino acid metabolism
